Pantoea.dispersa_21_model (LanCong07/maize): Fatty Acid Degradation
Organism: Pantoea dispersa
3 reactions and 1 gene.
The model file names no subsystems; reactions are grouped by the subsystem or pathway that their identifiers have in BiGG, VMH, KEGG or MetaCyc, so a group may be only a fragment of its pathway.

- H+ + Trans-Hex-2-enoyl-CoA + NADH <-> Hexanoyl-CoA (n-C6:0CoA) + NAD+ in the cytosol. Acyl-CoA dehydrogenase (hexanoyl-CoA) (EC 1.3.1.44), encoded by bin2_fa_1. MetaNetX MNXR95308.
- NAD+ + Octanoyl-CoA (n-C8:0CoA) <-> H+ + NADH + Trans-Oct-2-enoyl-CoA in the cytosol. Acyl-CoA dehydrogenase (octanoyl-CoA) (EC 1.3.99.3), encoded by bin2_fa_1. MetaNetX MNXR95310.
- NAD+ + Tetradecanoyl-CoA (n-C14:0CoA) <-> H+ + NADH + Trans-Tetradec-2-enoyl-CoA in the cytosol. Acyl-CoA dehydrogenase (tetradecanoyl-CoA) (EC 1.3.99.3), encoded by bin2_fa_1. MetaNetX MNXR95315.